Cardiolipin Biosynthesis CL(a-13:0/18:2(9Z,11Z)/i-16:0/i-12:0) (SMP0043507, PW044411)

Organism: Homo sapiens
Category: Disease

Summary:
Cardiolipin (CL) is an important component of the inner mitochondrial membrane where it constitutes about 20% of the total lipid composition. It is essential for the optimal function of numerous enzymes that are involved in mitochondrial energy metabolism. (Wikipedia) Cardiolipin biosynthesis occurs mainly in the mitochondria, but there also exists an alternative synthesis route for CDP-diacylglycerol that takes place in the endoplasmic reticulum. This second route may supplement this pathway. All membrane-localized enzymes are coloured dark green in the image. First, dihydroxyacetone phosphate (or glycerone phosphate) from glycolysis is used by the cytosolic enzyme glycerol-3-phosphate dehydrogenase [NAD(+)] to synthesize sn-glycerol 3-phosphate. Second, the mitochondrial outer membrane enzyme glycerol-3-phosphate acyltransferase esterifies an acyl-group to the sn-1 position of sn-glycerol 3-phosphate to form 1-acyl-sn-glycerol 3-phosphate (lysophosphatidic acid or LPA). Third, the enzyme 1-acyl-sn-glycerol-3-phosphate acyltransferase converts LPA into phosphatidic acid (PA or 1,2-diacyl-sn-glycerol 3-phosphate) by esterifying an acyl-group to the sn-2 position of the glycerol backbone. PA is then transferred to the inner mitochondrial membrane to continue cardiolipin synthesis. Fourth, magnesium-dependent phosphatidate cytidylyltransferase catalyzes the conversion of PA into CDP-diacylglycerol. Fifth, CDP-diacylglycerol--glycerol-3-phosphate 3-phosphatidyltransferase synthesizes phosphatidylglycerophosphate (PGP). Sixth, phosphatidylglycerophosphatase and protein-tyrosine phosphatase dephosphorylates PGP to form phosphatidylglycerol (PG). Last, cardiolipin synthase catalyzes the synthesis of cardiolipin by transferring a phosphatidyl group from a second CDP-diacylglycerol to PG. It requires a divalent metal cation cofactor. Newly synthesized cardiolipins undergo remodeling, a process carried out by the enzyme tafazzin. A mutated tafazzin gene disrupts this post-synthetic remodeling and causes Barth syndrome (BTHS), an X-linked human disease (PMID: 16973164). BTHS patients seem to lack acyl specificity and consequently, many potential cardiolipin species can exist (PMID: 16226238).

Proteins:
Phosphatidate cytidylyltransferase 2 (CDS2, O95674); Cardiolipin synthase (CRLS1, Q9UJA2); CDP-diacylglycerol--glycerol-3-phosphate 3-phosphatidyltransferase, mitochondrial (PGS1, Q32NB8); Glycerol-3-phosphate acyltransferase 1, mitochondrial (GPAM, Q9HCL2); Glycerol-3-phosphate dehydrogenase [NAD(+)], cytoplasmic (GPD1, P21695); Phosphatidylglycerophosphatase and protein-tyrosine phosphatase 1 (PTPMT1, Q8WUK0); 1-acyl-sn-glycerol-3-phosphate acyltransferase epsilon (AGPAT5, Q9NUQ2)

Metabolites:
(9Z,11Z)-Octadecadienoyl-CoA; Anteisotridecanoyl-CoA; CDP-DG(a-13:0/18:2(9Z,11Z)); CDP-DG(i-16:0/i-12:0); CL(a-13:0/18:2(9Z,11Z)/i-16:0/i-12:0); Coenzyme A; Cytidine monophosphate; Cytidine triphosphate; Dihydroxyacetone phosphate; Glycerol 3-phosphate; Hydrogen Ion; LPA(a-13:0/0:0); NAD; NADH; PA(a-13:0/18:2(9Z,11Z)); PG(a-13:0/18:2(9Z,11Z)); PGP(a-13:0/18:2(9Z,11Z)); Phosphate; Pyrophosphate; Water

Reactions and transport:
1. NADH + Dihydroxyacetone phosphate + Hydrogen Ion => NAD + Glycerol 3-phosphate; catalysed by Glycerol-3-phosphate dehydrogenase [NAD(+)], cytoplasmic (GPD1)
2. Anteisotridecanoyl-CoA + Glycerol 3-phosphate => Coenzyme A + LPA(a-13:0/0:0); catalysed by Glycerol-3-phosphate acyltransferase 1, mitochondrial (GPAM)
3. LPA(a-13:0/0:0) + (9Z,11Z)-Octadecadienoyl-CoA => Coenzyme A + PA(a-13:0/18:2(9Z,11Z)); catalysed by 1-acyl-sn-glycerol-3-phosphate acyltransferase epsilon (AGPAT5)
4. Cytidine triphosphate + PA(a-13:0/18:2(9Z,11Z)) => CDP-DG(a-13:0/18:2(9Z,11Z)) + Pyrophosphate; catalysed by Phosphatidate cytidylyltransferase 2 (CDS2); EC 2.7.7.41
5. CDP-DG(a-13:0/18:2(9Z,11Z)) + Glycerol 3-phosphate => Cytidine monophosphate + PGP(a-13:0/18:2(9Z,11Z)); catalysed by CDP-diacylglycerol--glycerol-3-phosphate 3-phosphatidyltransferase, mitochondrial (PGS1); EC 2.7.8.5
6. Water + PGP(a-13:0/18:2(9Z,11Z)) => PG(a-13:0/18:2(9Z,11Z)) + Phosphate; catalysed by Phosphatidylglycerophosphatase and protein-tyrosine phosphatase 1 (PTPMT1)
7. PG(a-13:0/18:2(9Z,11Z)) + CDP-DG(i-16:0/i-12:0) => Cytidine monophosphate + CL(a-13:0/18:2(9Z,11Z)/i-16:0/i-12:0); catalysed by Cardiolipin synthase (CRLS1)

Linked pathways:
Glycolysis via Dihydroxyacetone phosphate

References:
PMID 16678169, PMID 21173190, PMID 22409430, PMID 18238778, PMID 16460752, PMID 24549054, PMID 7772607, PMID 14702039, PMID 17974005